One subsystem of Generated by homology with MetaCyc database (JunGeng/Microbiota-D3), a genome-scale metabolic model of Acidaminococcus intestini: 3 reactions and 3 genes.

reaction | equation | compartment | EC | gene rule | PMID
cysteine desulfurase;L-cysteine:[protein cysteine] sulfurtransferase | L-cysteine + -Cys- => L-alanine + C15812 | system | - | NQ562_RS00330 [WP_009015738.1] | -
1-deoxy-D-xylulose-5-phosphate synthase;1-deoxy-D-xylulose 5-phosphate synthase;1-deoxyxylulose-5-phosphate synthase | D-glyceraldehyde 3-phosphate + H+ + pyruvate => CO2 + 1-deoxy-D-xylulose 5-phosphate | system | 2.2.1.7 | dxs [WP_009015275.1] | -
thiazole synthase;1-deoxy-D-xylulose 5-phosphate:thiol sulfurtransferase | 2-iminoacetate + 1-deoxy-D-xylulose 5-phosphate + C-terminal Gly-NH-CH(2)-C(O)SH residue => 2-[(2R,5Z)-2-carboxy-4-methylthiazol-5(2H)-ylidene]ethyl phosphate + C-terminal Gly-Gly residue + 2 H2O | system | 2.8.1.10 | NQ562_RS09100 [WP_009014929.1] | 14567704

Genes: NQ562_RS00330, dxs, NQ562_RS09100

Subsystem: thiazole biosynthesis II (aerobic bacteria)